Phosphatidylcholine Biosynthesis PC(16:1(9Z)/20:0) (SMP0002688, PW002958)

Organism: Saccharomyces cerevisiae
Category: Metabolite Pathway / Metabolic

Description:
Phosphatidyl ethanolamine reacts with S-adenosylmethionine through a phosphatdylethanolamine N-methyltransferase resulting in the release of hydrogen ion and S-adenosylhomocysteine an a PE-NMe. The PE-NMe reacts with S'-adenosylmethionine through a phosphotidyl-N-methylethanolamine N-methyltransferase resulting in the release of hydrogen ion, s-adenosylhomocysteine and PE-NMe2. The PE-NMe2 reacts with s-adenosylmethionine through a phosphotidyl-N-methylethanolamine N-methyltransferase resuilting in the release of hydrogen ion, s-adenosylhomocysteine and PC

Proteins:
Phosphatidyl-N-methylethanolamine N-methyltransferase (OPI3, P05375); Phosphatidylethanolamine N-methyltransferase (CHO2, P05374)

Metabolites:
Hydrogen Ion; PC(16:1(9Z)/20:0); PE(16:1(9Z)/20:0); PE-NMe(16:1(9Z)/20:0); PE-NMe2(16:1(9Z)/20:0); S-Adenosylhomocysteine; S-Adenosylmethionine

Reactions:
1. PE(16:1(9Z)/20:0) + S-Adenosylmethionine => S-Adenosylhomocysteine + Hydrogen Ion + PE-NMe(16:1(9Z)/20:0); enzyme: Phosphatidylethanolamine N-methyltransferase (CHO2); EC 2.1.1.17
2. PE-NMe(16:1(9Z)/20:0) + S-Adenosylmethionine => S-Adenosylhomocysteine + PE-NMe2(16:1(9Z)/20:0) + Hydrogen Ion; enzyme: Phosphatidyl-N-methylethanolamine N-methyltransferase (OPI3); EC 2.1.1.17,2.1.1.71
3. PE-NMe2(16:1(9Z)/20:0) + S-Adenosylmethionine => PC(16:1(9Z)/20:0) + S-Adenosylhomocysteine + Hydrogen Ion; enzyme: Phosphatidyl-N-methylethanolamine N-methyltransferase (OPI3)

References:
PMID 20656373, PMID 11115895, PMID 16246068, PMID 8585325, PMID 2445736, PMID 9169869, PMID 8840504, PMID 8641269